Path2Models BMID000000140954: Fructose and mannose metabolism
Organism: Anaplasma marginale (strain Florida)
6 reactions and 3 genes.
The model assigns no subsystems; reactions are grouped by the KEGG pathway of their KEGG reaction, so a group may be only a fragment of its pathway. Arrows are two-way because the pipeline did not curate directions.

reaction | equation | compartment | EC | gene rule | PMID
D-fructose-1,6-bisphosphate D-glyceraldehyde-3-phosphate-lyase (glycerone-phosphate-forming) | D-fructofuranose 1,6-bisphosphate(4-) <=> D-glyceraldehyde 3-phosphate + glycerone phosphate | intracellular | 4.1.2.13 | AMF_RS09490 | -
D-glyceraldehyde-3-phosphate aldose-ketose-isomerase | glycerone phosphate <=> D-glyceraldehyde 3-phosphate | intracellular | 5.3.1.1 | AMF_RS07155 | -
D-Fructose 1-phosphate D-glyceraldehyde-3-phosphate-lyase | D-glyceraldehyde + glycerone phosphate <=> D-fructofuranose 1-phosphate(2-) | intracellular | 4.1.2.13 | AMF_RS09490 | -
D-Fructose-1,6-bisphosphate 1-phosphohydrolase | H2O + D-fructofuranose 1,6-bisphosphate(4-) <=> beta-D-fructofuranose 6-phosphate(2-) + phosphate | intracellular | 3.1.3.11 | glpX | -
ATP:D-fructose-6-phosphate 1-phosphotransferase | H(+) + D-fructofuranose 1,6-bisphosphate(4-) + ADP <=> ATP + beta-D-fructofuranose 6-phosphate(2-) | intracellular | 2.7.1.11 | glpX | -
diphosphate:D-fructose-6-phosphate 1-phosphotransferase | H(+) + D-fructofuranose 1,6-bisphosphate(4-) + phosphate <=> diphosphate(3-) + beta-D-fructofuranose 6-phosphate(2-) | intracellular | 2.7.1.90 | glpX | -

Genes: AMF_RS09490, AMF_RS07155, glpX